Biosynthesis of unsaturated fatty acids in Pseudomonas putida (strain KT2440)
Subsystem of Path2Models BMID000000141875, a genome-scale metabolic model of Pseudomonas putida (strain KT2440). It holds 11 reactions and 16 genes.
The model assigns no subsystems; reactions are grouped by the KEGG pathway of their KEGG reaction, so a group may be only a fragment of its pathway. Arrows are two-way because the pipeline did not curate directions.

1. R07764 (MNXR148_i), EC 4.2.1.134
   H2O + (2E)-Octadecenoyl-[acp] <=> 3-Hydroxyoctadecanoyl-[acp]  (intracellular)
   Genes: PP_1602

2. R07763 (MNXR192_i), EC 1.1.1.100
   H(+) + 3-Oxostearoyl-[acp] + NADPH <=> 3-Hydroxyoctadecanoyl-[acp] + NADP(+)  (intracellular)
   Genes: PP_0581 or PP_1852 or PP_1914 or PP_2540 or PP_2783

3. R07759 (MNXR60504_i), EC 1.1.1.-, 1.1.1.211, 1.1.1.330
   H(+) + 3-oxooctadecanoyl-CoA(4-) + NADPH <=> 3-hydroxyoctadecanoyl-CoA(4-) + NADP(+)  (intracellular)
   Genes: PP_0581 or PP_1852 or PP_1914 or PP_2540 or PP_2783

4. R07760 (MNXR55317_i), EC 4.2.1.-, 4.2.1.134, 4.2.1.17, 4.2.1.74
   H2O + trans-2-octadecenoyl-CoA(4-) <=> 3-hydroxyoctadecanoyl-CoA(4-)  (intracellular)

5. R07762 (MNXR36453_i), EC 2.3.1.179, 2.3.1.199, 2.3.1.41
   CO(2) + 3-Oxostearoyl-[acp] + holo-[acyl-carrier protein] <=> carboxyacetyl-[acyl-carrier protein] + palmitoyl-[acyl-carrier protein]  (intracellular)
   Genes: PP_1916 or PP_3303 or PP_4175

6. R07951 (MNXR44311_i), EC 4.2.1.-
   H2O + (2E,6Z,9Z,12Z,15Z,18Z)-Tetracosahexa-2,6,9,12,15,18-enoyl-CoA <=> (6Z,9Z,12Z,15Z,18Z)-3-Hydroxytetracosapenta-6,9,12,15,18-enoyl-CoA  (intracellular)
   Genes: PP_2136

7. Palmitoyl-CoA hydrolase (MNXR1988_i), EC 3.1.2.2, 3.1.2.22
   H2O + palmitoyl-CoA <=> H(+) + palmitate + CoA  (intracellular)
   Genes: PP_5331 or PP_4762 or PP_2318 or PP_4549 or PP_4550

8. Stearoyl-CoA hydrolase (MNXR1990_i), EC 3.1.2.2, 3.1.2.20
   H2O + stearoyl-CoA(4-) <=> H(+) + CoA + stearate  (intracellular)
   Genes: PP_4762 or PP_2318

9. R07935 (MNXR44302_i), EC 4.2.1.-, 4.2.1.74
   H2O + (2E,6Z,9Z,12Z,15Z,18Z,21Z)-Tetracosahepta-2,6,9,12,15,18,21-enoyl- CoA <=> (6Z,9Z,12Z,15Z,18Z,21Z)-3-Hydroxytetracosahexa-6,9,12,15,18,21- enoyl-CoA  (intracellular)
   Genes: PP_2136

10. steroyl-CoA,hydrogen-donor:oxygen oxidoreductase (MNXR14994_i), EC 1.14.19.1
   2 H(+) + 2 ferrocytochrome b5 + stearoyl-CoA(4-) + dioxygen <=> 2 ferricytochrome b5 + 2 H2O + oleoyl-CoA(4-)  (intracellular)
   Genes: MetaCyc_GIXO_225_MONOMER

11. Oleoyl-CoA hydrolase (MNXR1991_i), EC 3.1.2.-, 3.1.2.2, 3.1.2.20
   H2O + oleoyl-CoA(4-) <=> H(+) + CoA + oleate  (intracellular)
   Genes: PP_4762 or PP_2318

Genes: PP_1602, PP_1916, PP_3303, PP_4175, PP_0581, PP_1852, PP_1914, PP_2540, PP_2783, PP_2136, PP_5331, PP_4762, PP_2318, PP_4549, PP_4550, MetaCyc_GIXO_225_MONOMER